A KEGG organism pathway
Organism: Serratia sp. FS14 (Prokaryotes > Bacteria > Enterobacteria > Serratia)
Projected from a reference pathway through KEGG orthologs, so not all of it need apply to this organism.

Interactions and regulation (reference wiring, genes placed by orthology):
  Key: -> activation, -| inhibition, => induced expression, =| repressed expression, --- binding, -+- dissociation, ..> indirect effect, -/- lost interaction, ... state change.
  C18G peptide -> L085_18555 [phoQ]
  L085_18555 [phoQ] -> L085_18550 [phoP]
  L085_18550 [phoP] => pagP; L085_17850 [arnB]; L085_17845 [arnC]; L085_17840 [arnA]; L085_17835 [arnD]; arnT; L085_17825 [arnE]; L085_17820 [arnF]
  L085_05455 [prtC] group (L085_05455 [prtC], L085_12415 [prtC], L085_16625 [prtC], L085_18190 [prtC]) -| LL-37
  L085_01990 [basS] -> L085_01985 [basR]
  L085_01985 [basR] => L085_17850 [arnB]; L085_17845 [arnC]; L085_17840 [arnA]; L085_17835 [arnD]; arnT; L085_17825 [arnE]; L085_17820 [arnF]; L085_17595 [eptA]
  L085_15615 [sapA] --- L085_15610 [sapB]
  L085_15600 [sapD] --- L085_15610 [sapB]
  L085_15595 [sapF] --- L085_15605 [sapC]
  L085_09290 [cutF] -> cpxA
  cpxA -> L085_03985 [cpxR]
  L085_03985 [cpxR] => amiC/L085_02240 [amiABC]/L085_10810 [amiABC]; L085_01365 [ldtA_B_C_E]/L085_17690 [ldtA_B_C_E]; L085_00380 [degP]; L085_04320 [dsbA]/L085_08750 [dsbA]/L085_23860 [dsbA]; L085_02970 [PPIA]
  L085_16365 [acrA]/L085_23220 [acrA] --- L085_16370 [acrB]/L085_23225 [acrB]
  the complex of L085_16365 [acrA]/L085_23220 [acrA] + L085_16370 [acrB]/L085_23225 [acrB] --- tolC
  L085_09205 [lpxA] -> KDO2-lipid A

Genes:
  L085_18555: sensor protein PhoQ [K07637; EC 2.7.13.3]
  L085_18550: DNA-binding transcriptional regulator PhoP [K07660]
  L085_05075: phosphoethanolamine transferase [K12975; EC 2.7.8.42]
  pagP (L085_23805): phospholipid:lipid A palmitoyltransferase [K12973; EC 2.3.1.251]
  L085_17850: UDP-4-amino-4-deoxy-L-arabinose--oxoglutarate aminotransferase [K07806; EC 2.6.1.87]
  L085_17845: undecaprenyl phosphate 4-deoxy-4-formamido-L-arabinose transferase [K10012; EC 2.4.2.53]
  L085_17840: bifunctional UDP-glucuronic acid decarboxylase/UDP-4-amino-4-deoxy-L-arabinose formyltransferase [K10011; EC 2.1.2.13, 1.1.1.305]
  L085_17835: 4-deoxy-4-formamido-L-arabinose-phosphoundecaprenol deformylase ArnD [K13014; EC 3.5.1.-]
  arnT (L085_17830): 4-amino-4-deoxy-L-arabinose transferase [K07264; EC 2.4.2.43]
  L085_17825: undecaprenyl phosphate-alpha-L-ara4N exporter [K12962]
  L085_17820: 4-amino-4-deoxy-L-arabinose-phosphoundecaprenol flippase subunit ArnF [K12963]
  L085_01990: sensor protein BasS/PmrB [K07643; EC 2.7.13.3]
  L085_01985: DNA-binding transcriptional regulator BasR [K07771]
  L085_17595: metal dependent hydrolase [K03760; EC 2.7.8.43]
  L085_15615: antimicrobial peptide ABC transporter periplasmic binding protein SapA [K19226]
  L085_15610: antimicrobial peptide ABC transporter permease SapB [K19227]
  L085_15605: antimicrobial peptide ABC transporter permease SapC [K19228]
  L085_15600: antimicrobial peptide ABC transporter ATP-binding protein [K19229]
  L085_15595: antimicrobial peptide ABC system ATP-binding protein SapF [K19230]
  L085_05455: metalloprotease [K01406; EC 3.4.24.40]
  L085_12415: serralysin [K01406; EC 3.4.24.40]
  L085_16625: serralysin [K01406; EC 3.4.24.40]
  L085_18190: secreted alkaline metalloprotease [K01406; EC 3.4.24.40]
  L085_09290: lipoprotein involved with copper homeostasis and adhesion [K06079]
  cpxA (L085_03990): two-component sensor protein [K07640; EC 2.7.13.3]
  L085_03985: DNA-binding transcriptional regulator CpxR [K07662]
  L085_02240: N-acetylmuramoyl-L-alanine amidase [K01448; EC 3.5.1.28]
  amiC (L085_09030): N-acetylmuramoyl-L-alanine amidase [K01448; EC 3.5.1.28]
  L085_10810: N-acetylmuramoyl-l-alanine amidase I [K01448; EC 3.5.1.28]
  L085_01365: L,D-transpeptidase linking Lpp to murein [K19236]
  L085_17690: L,D-transpeptidase linking Lpp to murein [K19236]
  L085_00380: serine endoprotease [K04771; EC 3.4.21.107]
  L085_04320: periplasmic protein disulfide isomerase I [K03673; EC 1.8.4.15]
  L085_08750: DSBA oxidoreductase [K03673; EC 1.8.4.15]
  L085_23860: DSBA oxidoreductase [K03673; EC 1.8.4.15]
  L085_02970: peptidyl-prolyl cis-trans isomerase A (rotamase A) [K03767; EC 5.2.1.8]
  L085_16365: RND family efflux transporter MFP subunit [K03585]
  L085_23220: multidrug efflux system protein [K03585]
  L085_16370: hydrophobe/amphiphile efflux-1 (HAE1) family protein [K18138]
  L085_23225: multidrug efflux system protein AcrB [K18138]
  tolC (L085_07035): outer membrane channel protein [K12340]
  L085_09205: UDP-N-acetylglucosamine acyltransferase [K00677; EC 2.3.1.129]

The pathway described above: Cationic antimicrobial peptide (CAMP) resistance - Serratia sp. FS14
KEGG pathway serf01503
Class: Human Diseases > Drug resistance: antimicrobial

Cationic antimicrobial peptides (CAMPs) play an important role in host defense against microbial infection and are key components of the innate immune response. These are found among all classes of life ranging from prokaryotes to humans. In addition to the natural peptides, thousands of synthetic variants have been produced. CAMPs weaken the integrity of the bacterial inner and outer membranes and subsequently kill bacterial cells. On the other hand, bacteria have developed a number of mechanisms against CAMPs. These resistance mechanisms include decreased affinity to CAMPs by substitution of anionic cell surface constituents with cationic molecules; biosynthesis and crosslinking of cell envelope components; external trapping mechanisms that bind or neutralize the CAMPs by direct secretion of proteins, or the release of CAMPs binding molecules from the host cell surface; membrane efflux pumps; and production of peptidases.
